AGORA2 Escherichia coli KTE60: Reactions with no subsystem
Organism: Escherichia coli KTE60
39 reactions and 18 genes.

reaction | equation | compartment | EC | gene rule | PMID
ATPS4pp: ATP synthase (four protons for one ATP), periplasmatic | ADP [cytosol] + 4 H+ [periplasm] + phosphate [cytosol] → ATP [cytosol] + H2O [cytosol] + 3 H+ [cytosol] | several | - | - | -
CYTBDpp: cytochrome oxidase bd (ubiquinol-8: 2 protons), periplasmatic | 2 H+ [cytosol] + 0.5 O2 [cytosol] + Ubiquinol-8 [cytosol] → H2O [cytosol] + 2 H+ [periplasm] + Ubiquinone-8 [cytosol] | several | - | - | -
FDH2pp: formate dehydrogenase (quinone-8: 2 protons), periplasmatic | Formate [cytosol] + 3 H+ [cytosol] + Ubiquinone-8 [cytosol] → CO2 [cytosol] + 2 H+ [periplasm] + Ubiquinol-8 [cytosol] | several | - | - | -
FDMO: FMNH2-dependent monooxygenase | Reduced FMN + Isethionic acid + O2 → FMN + glycolaldehyde + H2O + H+ + Sulfite | cytosol | 1.14.14.5 | A1SS_RS06150 or WP_000055976.1 | -
FDMO2: FMNH2-dependent monooxygenase (methanesulfonate) | Reduced FMN + methanesulfonate + O2 → formaldehyde + FMN + H2O + H+ + Sulfite | cytosol | 1.14.14.34, 1.14.14.5, 1.14.14. | A1SS_RS06150 or WP_000055976.1 | -
FDMO3: FMNH2-dependent monooxygenase (ethanesulfonate) | ethanesulfonate + Reduced FMN + O2 → Acetaldehyde + FMN + H2O + H+ + Sulfite | cytosol | - | A1SS_RS06150 or WP_000055976.1 | -
FDMO4: FMNH2-dependent monooxygenase (butanesulfonate) | butanesulfonate + Reduced FMN + O2 → Butanal + FMN + H2O + H+ + Sulfite | cytosol | 1.14.14.5 | A1SS_RS06150 or WP_000055976.1 | -
FDMO5: FMN-dependent monooxygenase (hexanesulfonate) | Reduced FMN + hexanesulfonate + O2 → FMN + H2O + H+ + hexanal + Sulfite | cytosol | - | WP_000055976.1 or A1SS_RS06150 | -
FDMO6: FMNH2-dependent monooxygenase (sulfoacetate) | Reduced FMN + O2 + sulfoacetate → FMN + glyoxylate + H2O + H+ + Sulfite | cytosol | - | A1SS_RS06150 or WP_000055976.1 | -
FE2DH: Fe2 NAD oxidoreductase | 2 Fe2+ + H+ + NAD+ ⇌ 2 Fe3+ + NADH | cytosol | - | A1SS_RS06740 | -
bio1 | 0.0030965 10-Formyltetrahydrofolate + 0.0030965 2-Demethylmenaquinone 8 + 0.0030965 5-Methyltetrahydrofolate + 0.0030965 acyl carrier protein + 0.025011 Peptidoglycan polymer (n subunits) + 0.0030965 Adenosylcobalamin + 0.42793 L-alanine + 0.0030965 S-Adenosyl-L-methionine + 0.2467 L-arginine + 0.20083 L-asparagine + 0.20083 L-aspartate + 40.1102 ATP + 0.0030965 calcium(2+) + 0.0030965 Chloride + 0.010648 cardiolipin (tetraoctadecanoyl, n-C18:0) + 0.010648 cardiolipin (14-methyl-hexadecanoyl, anteiso-C17) + 0.010648 cardiolipin (15-methyl-hexadecanoyl, iso-C17) + 0.0030965 CoA + 0.0030965 Co2+ + 0.025011 core oligosaccharide lipid A + 0.084104 CTP + 0.0030965 Cu2+ + 0.076147 L-cysteine + 0.015796 dATP + 0.016245 dCTP + 0.016245 dGTP + DNA replication + 0.02504 dTDP-L-rhamnose + 0.015796 dTTP + 0.0030965 FAD + 0.0030965 Fe2+ + 0.0030965 Fe3+ + 0.21909 L-glutamine + 0.21909 L-glutamate + 0.50987 Glycine + 0.0030965 Reduced glutathione + 0.13541 GTP + 35.5403 H2O + 0.079264 L-histidine + 0.2418 L-isoleucine + 0.0030965 potassium + 0.02504 KDO(2)-lipid IV(A) with laurate + 0.37539 L-leucine + 0.28544 L-lysine + 0.1278 L-methionine + 0.0030965 magnesium + 0.0030965 Mn2+ + 0.0030965 Menaquinone 8 + 0.0030965 NAD+ + 0.0030965 NADP+ + 0.010648 phosphatidylethanolamine (dioctadecanoyl, n-C18:0) + 0.010648 Phosphatidylethanolamine (14-methyl-hexadecanoyl, anteiso-C17) + 0.010648 Phosphatidylethanolamine (15-methyl-hexadecanoyl, iso-C17) + 0.010648 Phosphatidylglycerol (dioctadecanoyl, n-C18:0) + 0.010648 Phosphatidylglycerol (14-methyl-hexadecanoyl, anteiso-C17) + 0.010648 Phosphatidylglycerol (15-methyl-hexadecanoyl, iso-C17) + 0.15452 L-phenylalanine + 0.0030965 Protoheme + 0.18435 L-proline + Protein biosynthesis + 0.0030965 Putrescine + 0.0030965 Pyridoxal 5-phosphate + 0.0030965 Ubiquinone-8 + 0.0030965 Riboflavin + RNA transcription + 0.17946 L-serine + 0.0030965 Siroheme + 0.0030965 sulfate + 0.0030965 Spermidine + 0.0030965 5,6,7,8-Tetrahydrofolate + 0.0030965 Thiamine diphosphate + 0.21107 L-threonine + 0.047202 L-tryptophan + 0.12068 L-tyrosine + 0.025011 Undecaprenyl diphosphate + 0.090832 UTP + 0.35223 L-valine + 0.0030965 Zinc → 0.025011 Peptidoglycan polymer (n-1 subunits) + 40 ADP + 0.0030965 apoprotein + Produced biomass + 0.0030965 Cobinamide + 0.0030965 5,6-Dimethylbenzimidazole + 40 H+ + 39.9969 phosphate + 0.4846 Diphosphate | cytosol | - | - | -
FLVRx: flavin reductase (NAD) | H+ + NADH + Riboflavin → NAD+ + Reduced riboflavin | cytosol | 1.5.1.36, 1.5.1.41 | A1SS_RS07880 | -
FRDO: frdo | Reduced ferredoxin + NADP+ → Oxidized ferredoxin + H+ + NADPH | cytosol | 1.18.1.2 | WP_000796345.1 or A1SS_RS10410 | -
HYD4: hydrogen:ferredoxin oxidoreductase | Reduced ferredoxin → Oxidized ferredoxin + Hydrogen | cytosol | 1.12.7.2 | - | -
HYD1pp: hydrogenase (ubiquinone-8: 2 protons), periplasmatic | Hydrogen [cytosol] + 2 H+ [cytosol] + Ubiquinone-8 [cytosol] → 2 H+ [periplasm] + Ubiquinol-8 [cytosol] | several | - | - | -
HYD2pp: Hydrogenase (menaquinone8: 2 protons), periplasmatic | Hydrogen [cytosol] + 2 H+ [cytosol] + Menaquinone 8 [cytosol] → 2 H+ [periplasm] + Menaquinol 8 [cytosol] | several | - | - | -
CYOmqpp: Cytochrome oxidase, proton pump (Menaquinol), periplasmatic | 4 H+ [cytosol] + Menaquinol 8 [cytosol] + 0.5 O2 [cytosol] → H2O [cytosol] + 4 H+ [periplasm] + Menaquinone 8 [cytosol] | several | - | - | -
NADH10: NADH dehydrogenase (menaquinone-8 & 0 protons) | H+ + Menaquinone 8 + NADH → Menaquinol 8 + NAD+ | cytosol | 1.6.5.3 | A1SS_RS04905 or WP_001557799.1 | -
CYTBD2pp: cytochrome oxidase bd (menaquinol-8: 2 protons), periplasmatic | 2 H+ [cytosol] + Menaquinol 8 [cytosol] + 0.5 O2 [cytosol] → H2O [cytosol] + 2 H+ [periplasm] + Menaquinone 8 [cytosol] | several | - | - | -
DMSOR1: Dimethyl sulfoxide reductase (Menaquinol 8) | Dimethyl sulfoxide + Menaquinol 8 → Dimethyl sulfide + H2O + Menaquinone 8 | cytosol | 1.8.5.3 | A1SS_RS06325 and A1SS_RS06330 and A1SS_RS06335 | -
DMSORmqpp: Dimethyl sulfoxide reductase (Menaquinol), periplasmatic | Dimethyl sulfoxide [periplasm] + Menaquinol 8 [cytosol] → Dimethyl sulfide [periplasm] + H2O [periplasm] + Menaquinone 8 [cytosol] | several | - | - | -
NO2rPmqpp: Ammonia-forming cytochrome c nitrite reductase, periplasmic (Menaquinol), periplasmatic | 2 H+ [periplasm] + 3 Menaquinol 8 [cytosol] + Nitrite [periplasm] → 2 H2O [periplasm] + 3 Menaquinone 8 [cytosol] + Ammonium [periplasm] | several | - | - | -
NO3R2pp: Nitrate reductase (Menaquinol-8), periplasmatic | 2 H+ [cytosol] + Menaquinol 8 [cytosol] + Nitrate [cytosol] → H2O [cytosol] + 2 H+ [periplasm] + Menaquinone 8 [cytosol] + Nitrite [cytosol] | several | - | - | -
NTRIR5: Cytochrome c nitrite reductase | 6 Ferricytochrome c + 2 H2O + Ammonium ⇌ 6 Ferrocytochrome C + 8 H+ + Nitrite | cytosol | 1.7.2.2 | A1SS_RS22620 or A1SS_RS25065 | -
NO3rPmqpp: Respiratory nitrate reductase, periplasmic (Menaquinol), periplasmatic | Menaquinol 8 [cytosol] + Nitrate [periplasm] → H2O [periplasm] + Menaquinone 8 [cytosol] + Nitrite [periplasm] | several | - | - | -
NO2rPuqpp: Ammonia-forming cytochrome c nitrite reductase, periplasmic (Ubiquinol), periplasmatic | 2 H+ [periplasm] + Nitrite [periplasm] + 3 Ubiquinol-8 [cytosol] → 2 H2O [periplasm] + Ammonium [periplasm] + 3 Ubiquinone-8 [cytosol] | several | - | - | -
TMAOR1: Trimethylamine N-oxide reductase (menaquinol 8) | H+ + Menaquinol 8 + Trimethylamine N-oxide → H2O + Menaquinone 8 + trimethylamine | cytosol | 1.6.6.9 | A1SS_RS06335 and A1SS_RS06325 and A1SS_RS06330 | -
TMAOR1epp: Trimethylamine N-oxide reductase menaquinol 8 (extracellular) irreversible, periplasmatic | H+ [periplasm] + Menaquinol 8 [cytosol] + Trimethylamine N-oxide [periplasm] → H2O [periplasm] + Menaquinone 8 [cytosol] + trimethylamine [periplasm] | several | - | - | -
TMAOR2epp: Trimethylamine N-oxide reductase demethylmenaquinol 8 (extracellular), periplasmatic | 2-Demethylmenaquinol 8 [cytosol] + H+ [periplasm] + Trimethylamine N-oxide [periplasm] ⇌ 2-Demethylmenaquinone 8 [cytosol] + H2O [periplasm] + trimethylamine [periplasm] | several | - | - | -
HYD3: Hydrogenase (Demethylmenaquinone-8: 2 protons) | 2-Demethylmenaquinone 8 + Hydrogen → 2-Demethylmenaquinol 8 | cytosol | 1.12.99.6 | (A1SS_RS15395 or A1SS_RS05995) and (A1SS_RS06000 or A1SS_RS15380) | -
DMSOR2: Dimethyl sulfoxide reductase (Demethylmenaquinol 8) | 2-Demethylmenaquinol 8 + Dimethyl sulfoxide → 2-Demethylmenaquinone 8 + Dimethyl sulfide + H2O | cytosol | 1.8.5.3 | A1SS_RS06330 and A1SS_RS06325 and A1SS_RS06335 | -
NADH9: NADH dehydrogenase (demethylmenaquinone-8 & 0 protons) | 2-Demethylmenaquinone 8 + H+ + NADH → 2-Demethylmenaquinol 8 + NAD+ | cytosol | 1.6.5.3 | WP_001557799.1 or A1SS_RS04905 | -
DMSORdmqpp: Dimethyl sulfoxide reductase (2-demethylmenaquinone), periplasmatic | 2-Demethylmenaquinol 8 [cytosol] + Dimethyl sulfoxide [periplasm] → 2-Demethylmenaquinone 8 [cytosol] + Dimethyl sulfide [periplasm] + H2O [periplasm] | several | - | - | -
TMAOR2: Trimethylamine N-oxide reductase (demethylmenaquinol 8) | 2-Demethylmenaquinol 8 + H+ + Trimethylamine N-oxide → 2-Demethylmenaquinone 8 + H2O + trimethylamine | cytosol | 1.6.6.9 | A1SS_RS06335 and A1SS_RS06325 and A1SS_RS06330 | -
NADH5: NADH dehydrogenase (ubiquinone-8 ) | H+ + NADH + Ubiquinone-8 → NAD+ + Ubiquinol-8 | cytosol | 1.6.5.3 | A1SS_RS04905 or WP_001557799.1 | -
NADH6pp: NADH dehydrogenase (ubiquinone-8 & 3.5 protons), periplasmatic | 4.5 H+ [cytosol] + NADH [cytosol] + Ubiquinone-8 [cytosol] → 3.5 H+ [periplasm] + NAD+ [cytosol] + Ubiquinol-8 [cytosol] | several | - | - | -
NO3R1pp: Nitrate reductase (Ubiquinol-8), periplasmatic | 2 H+ [cytosol] + Nitrate [cytosol] + Ubiquinol-8 [cytosol] → H2O [cytosol] + 2 H+ [periplasm] + Nitrite [cytosol] + Ubiquinone-8 [cytosol] | several | - | - | -
NO3rPuqpp: Respiratory nitrate reductase, periplasmic (Ubiquinol), periplasmatic | Nitrate [periplasm] + Ubiquinol-8 [cytosol] → H2O [periplasm] + Nitrite [periplasm] + Ubiquinone-8 [cytosol] | several | - | - | -
SNG3PQOR: sn-glycerol 3-phosphate:quinone oxidoreductase | Glycerol 3-phosphate + Chinone ⇌ Dihydroxyacetone phosphate + Hydroquinone | cytosol | - | WP_001557635.1 | -

Genes: A1SS_RS06325, A1SS_RS06330, A1SS_RS06335, A1SS_RS06150, WP_000055976.1, A1SS_RS06740, A1SS_RS07880, WP_000796345.1, A1SS_RS10410, A1SS_RS15395, A1SS_RS05995, A1SS_RS06000, A1SS_RS15380, A1SS_RS04905, WP_001557799.1, A1SS_RS22620, A1SS_RS25065, WP_001557635.1